Peptidoglycan biosynthesis - Serratia sp. JSRIV001
KEGG pathway serv00550
Organism: Serratia sp. JSRIV001 (Prokaryotes > Bacteria > Enterobacteria > Serratia)
Genes are placed on KEGG's reference pathway by orthology. The organism may not use every step.
Only part of this genome's gene assignments is listed here.
Class: Metabolism > Glycan biosynthesis and metabolism

[Reactions]
UDP-N-acetyl-alpha-D-glucosamine => UDP-N-acetyl-3-(1-carboxyvinyl)-D-glucosamine. Phosphoenolpyruvate + UDP-N-acetyl-alpha-D-glucosamine <=> UDP-N-acetyl-3-(1-carboxyvinyl)-D-glucosamine + Orthophosphate (R00660, EC 2.5.1.7). Catalysed by UDP-N-acetylglucosamine 1-carboxyvinyltransferase: murA (KGP17_24135).
UDP-N-acetylmuramoyl-L-alanine => UDP-N-acetylmuramoyl-L-alanyl-D-glutamate. ATP + UDP-N-acetylmuramoyl-L-alanine + D-Glutamate <=> ADP + Orthophosphate + UDP-N-acetylmuramoyl-L-alanyl-D-glutamate (R02783, EC 6.3.2.9). Catalysed by UDP-N-acetylmuramoylalanine--D-glutamate ligase: murD (KGP17_03875).
UDP-N-acetylmuramoyl-L-alanyl-gamma-D-glutamyl-L-lysine + D-Alanyl-D-alanine => UDPMurNAc(oyl-L-Ala-D-gamma-Glu-L-Lys-D-Ala-D-Ala). ATP + UDP-N-acetylmuramoyl-L-alanyl-gamma-D-glutamyl-L-lysine + D-Alanyl-D-alanine <=> ADP + Orthophosphate + UDPMurNAc(oyl-L-Ala-D-gamma-Glu-L-Lys-D-Ala-D-Ala) (R04573, EC 6.3.2.10). Catalysed by UDP-N-acetylmuramoyl-tripeptide--D-alanyl-D-alanine ligase: murF (KGP17_03865).
UDPMurNAc(oyl-L-Ala-D-gamma-Glu-L-Lys-D-Ala-D-Ala) + di-trans,poly-cis-Undecaprenyl phosphate => MurAc(oyl-L-Ala-D-gamma-Glu-L-Lys-D-Ala-D-Ala)-diphospho-undecaprenol. UDPMurNAc(oyl-L-Ala-D-gamma-Glu-L-Lys-D-Ala-D-Ala) + di-trans,poly-cis-Undecaprenyl phosphate <=> UMP + MurAc(oyl-L-Ala-D-gamma-Glu-L-Lys-D-Ala-D-Ala)-diphospho-undecaprenol (R05629, EC 2.7.8.13). Catalysed by phospho-N-acetylmuramoyl-pentapeptide-transferase: mraY (KGP17_03870).
MurAc(oyl-L-Ala-D-gamma-Glu-L-Lys-D-Ala-D-Ala)-diphospho-undecaprenol => Undecaprenyl-diphospho-N-acetylmuramoyl-(N-acetylglucosamine)-L-alanyl-gamma-D-glutamyl-L-lysyl-D-alanyl-D-alanine. MurAc(oyl-L-Ala-D-gamma-Glu-L-Lys-D-Ala-D-Ala)-diphospho-undecaprenol + UDP-N-acetyl-alpha-D-glucosamine <=> Undecaprenyl-diphospho-N-acetylmuramoyl-(N-acetylglucosamine)-L-alanyl-gamma-D-glutamyl-L-lysyl-D-alanyl-D-alanine + UDP (R05662, EC 2.4.1.227). Catalysed by UDP-N-acetylglucosamine--N-acetylmuramyl-(pentapeptide) pyrophosphoryl-undecaprenol N-acetylglucosamine transferase: murG (KGP17_03885).
UDP-N-acetylmuramoyl-L-alanyl-D-glutamate => UDP-N-acetylmuramoyl-L-alanyl-gamma-D-glutamyl-meso-2,6-diaminopimelate. ATP + UDP-N-acetylmuramoyl-L-alanyl-D-glutamate + meso-2,6-Diaminoheptanedioate <=> ADP + Orthophosphate + UDP-N-acetylmuramoyl-L-alanyl-gamma-D-glutamyl-meso-2,6-diaminopimelate (R02788, EC 6.3.2.13). Catalysed by UDP-N-acetylmuramoyl-L-alanyl-D-glutamate--2,6-diaminopimelate ligase: murE (KGP17_03860).
UDP-N-acetylmuramoyl-L-alanyl-gamma-D-glutamyl-meso-2,6-diaminopimelate + D-Alanyl-D-alanine => UDP-N-acetylmuramoyl-L-alanyl-D-glutamyl-6-carboxy-L-lysyl-D-alanyl-D-alanine. ATP + UDP-N-acetylmuramoyl-L-alanyl-gamma-D-glutamyl-meso-2,6-diaminopimelate + D-Alanyl-D-alanine <=> ADP + Orthophosphate + UDP-N-acetylmuramoyl-L-alanyl-D-glutamyl-6-carboxy-L-lysyl-D-alanyl-D-alanine (R04617, EC 6.3.2.10). Catalysed by UDP-N-acetylmuramoyl-tripeptide--D-alanyl-D-alanine ligase: murF.
UDP-N-acetylmuramoyl-L-alanyl-D-glutamyl-6-carboxy-L-lysyl-D-alanyl-D-alanine + di-trans,poly-cis-Undecaprenyl phosphate => Undecaprenyl-diphospho-N-acetylmuramoyl-L-alanyl-D-glutamyl-meso-2,6-diaminopimeloyl-D-alanyl-D-alanine. UDP-N-acetylmuramoyl-L-alanyl-D-glutamyl-6-carboxy-L-lysyl-D-alanyl-D-alanine + di-trans,poly-cis-Undecaprenyl phosphate <=> UMP + Undecaprenyl-diphospho-N-acetylmuramoyl-L-alanyl-D-glutamyl-meso-2,6-diaminopimeloyl-D-alanyl-D-alanine (R05630, EC 2.7.8.13). Catalysed by phospho-N-acetylmuramoyl-pentapeptide-transferase: mraY.
Undecaprenyl-diphospho-N-acetylmuramoyl-L-alanyl-D-glutamyl-meso-2,6-diaminopimeloyl-D-alanyl-D-alanine => Undecaprenyl-diphospho-N-acetylmuramoyl-(N-acetylglucosamine)-L-alanyl-D-glutamyl-meso-2,6-diaminopimeloyl-D-alanyl-D-alanine. Undecaprenyl-diphospho-N-acetylmuramoyl-L-alanyl-D-glutamyl-meso-2,6-diaminopimeloyl-D-alanyl-D-alanine + UDP-N-acetyl-alpha-D-glucosamine <=> Undecaprenyl-diphospho-N-acetylmuramoyl-(N-acetylglucosamine)-L-alanyl-D-glutamyl-meso-2,6-diaminopimeloyl-D-alanyl-D-alanine + UDP (R05032, EC 2.4.1.227). Catalysed by UDP-N-acetylglucosamine--N-acetylmuramyl-(pentapeptide) pyrophosphoryl-undecaprenol N-acetylglucosamine transferase: murG.
trans,trans-Farnesyl diphosphate => di-trans,poly-cis-Undecaprenyl diphosphate. trans,trans-Farnesyl diphosphate + 8 Isopentenyl diphosphate <=> di-trans,poly-cis-Undecaprenyl diphosphate + 8 Diphosphate (R06447, EC 2.5.1.31). Catalysed by undecaprenyl diphosphate synthase: ispU (KGP17_21075).
di-trans,poly-cis-Undecaprenyl diphosphate => di-trans,poly-cis-Undecaprenyl phosphate. di-trans,poly-cis-Undecaprenyl diphosphate + H2O <=> di-trans,poly-cis-Undecaprenyl phosphate + Orthophosphate (R05627, EC 3.6.1.27). Catalysed by undecaprenyl-diphosphatase: bacA (KGP17_23725); undecaprenyl-diphosphatase: ybjG (KGP17_09225).

[Other genes on the map]
mrcB (KGP17_21930): penicillin-binding protein 1B [K05365; EC 2.4.99.28, 3.4.16.4]
mrcA (KGP17_25530): penicillin-binding protein 1A [K05366; EC 2.4.99.28, 3.4.16.4]
pbpC (KGP17_21145): penicillin-binding protein 1C [K05367; EC 2.4.99.28]
mrdA (KGP17_07140): penicillin-binding protein 2 [K05515; EC 3.4.16.4]
mrdA (KGP17_13215): penicillin-binding protein 2 [K05515; EC 3.4.16.4]
mrdB (KGP17_07135): peptidoglycan glycosyltransferase [K05837; EC 2.4.99.28]
dacA (KGP17_07125): D-alanyl-D-alanine carboxypeptidase DacA [K07258; EC 3.4.16.4]
